Oxidative Phosphorylation in Glaesserella parasuis SH0165
Subsystem of KBase model GCF_000021885.1, a genome-scale metabolic model of Glaesserella parasuis SH0165. It holds 14 reactions and 19 genes.
The model file names no subsystems; reactions are grouped by the subsystem or pathway that their identifiers have in BiGG, VMH, KEGG or MetaCyc, so a group may be only a fragment of its pathway.

1. hydrogenase (ubiquinone-8: 2 protons), EC 1.18.99.1
   2 H+ [cytosol] + H2 [cytosol] + Ubiquinone-8 [cytosol] -> 2 H+ [extracellular space] + Ubiquinol-8 [cytosol]
   Genes: HAPS_RS00340

2. succinate dehyrdogenase
   FADH2 + Ubiquinone-8 -> FAD + H+ + Ubiquinol-8  (cytosol)
   Genes: HAPS_RS00025 and HAPS_RS00030

3. NAD(P) transhydrogenase, EC 1.6.1.1
   NADH [cytosol] + NADP [cytosol] + 2 H+ [extracellular space] <-> NAD [cytosol] + NADPH [cytosol] + 2 H+ [cytosol]
   Genes: HAPS_RS10755 and HAPS_RS10750

4. formate dehydrogenase (quinone-8: 2 protons), EC 1.2.2.1
   Formate [cytosol] + 3 H+ [cytosol] + Ubiquinone-8 [cytosol] -> CO2 [cytosol] + 2 H+ [extracellular space] + Ubiquinol-8 [cytosol]
   Genes: HAPS_RS01410 and HAPS_RS01415 and HAPS_RS01420

5. Nitrate reductase (Ubiquinol-8), EC 1.7.99.4
   2 H+ [cytosol] + Nitrate [cytosol] + Ubiquinol-8 [cytosol] -> H2O [cytosol] + 2 H+ [extracellular space] + Nitrite [cytosol] + Ubiquinone-8 [cytosol]
   Genes: HAPS_RS08745 or (HAPS_RS08725 and HAPS_RS08735 and HAPS_RS08730 and HAPS_RS08740)

6. Nitrate reductase (Menaquinol-8)
   2 H+ [cytosol] + Nitrate [cytosol] + Menaquinol 8 [cytosol] <-> H2O [cytosol] + 2 H+ [extracellular space] + Nitrite [cytosol] + Menaquinone 8 [cytosol]
   Genes: HAPS_RS08745

7. Trimethylamine N-oxide reductase (menaquinol 8)
   H+ + (CH3)3NO + Menaquinol 8 <-> H2O + (CH3)3N + Menaquinone 8  (cytosol)
   Genes: HAPS_RS02410 and HAPS_RS02415

8. Trimethylamine N-oxide reductase (demethylmenaquinol 8)
   H+ + (CH3)3NO + 2-Demethylmenaquinol 8 <-> H2O + (CH3)3N + 2-Demethylmenaquinone 8  (cytosol)
   Genes: HAPS_RS02410 and HAPS_RS02415

9. quinone reductase, EC 1.6.5.2, 1.6.5.3
   NADH + H+ + 2-Demethylmenaquinone 8 -> NAD + 2-Demethylmenaquinol 8  (cytosol)
   Genes: HAPS_RS08085

10. Dimethyl sulfoxide reductase (Demethylmenaquinol 8)
   DMSO + 2-Demethylmenaquinol 8 <-> H2O + Methyl sulfide + 2-Demethylmenaquinone 8  (cytosol)
   Genes: HAPS_RS02410 and HAPS_RS02415

11. Dimethyl sulfoxide reductase (Menaquinol 8)
   DMSO + Menaquinol 8 <-> H2O + Methyl sulfide + Menaquinone 8  (cytosol)
   Genes: HAPS_RS02410 and HAPS_RS02415

12. NADH dehydrogenase (menaquinone-8 & 0 protons), EC 1.6.5.3
   NADH + H+ + Menaquinone 8 -> NAD + Menaquinol 8  (cytosol)
   Genes: HAPS_RS08085

13. cytochrome oxidase bd (menaquinol-8: 2 protons)
   0.5 O2 [cytosol] + 2 H+ [cytosol] + Menaquinol 8 [cytosol] -> H2O [cytosol] + 2 H+ [extracellular space] + Menaquinone 8 [cytosol]
   Genes: HAPS_RS00340 or HAPS_RS00345

14. glycerol-3-phosphate dehydrogenase (menaquinone-8), EC 1.1.99.5
   Glycerol-3-phosphate + Menaquinone 8 -> Glycerone-phosphate + Menaquinol 8  (cytosol)
   Genes: HAPS_RS06390 and HAPS_RS06385